Pathway: Glutathione metabolism - Wolbachia endosymbiont strain TRS of Brugia malayi
KEGG pathway wbm00480
Organism: Wolbachia endosymbiont strain TRS of Brugia malayi (Prokaryotes > Bacteria > Alphaproteobacteria > Wolbachia)
The steps and any description are KEGG's general ones. This genome's genes are matched to them by orthology.
Class: Metabolism > Metabolism of other amino acids

Glutathione biosynthesis, glutamate => glutathione (module M00118, complete in this genome):
1) L-Glutamate => gamma-L-Glutamyl-L-cysteine. ATP + L-Glutamate + L-Cysteine <=> ADP + Orthophosphate + gamma-L-Glutamyl-L-cysteine (R00894, EC 6.3.2.2). Catalysed by glutamate---cysteine ligase: Wbm0721.
2) gamma-L-Glutamyl-L-cysteine => Glutathione. ATP + gamma-L-Glutamyl-L-cysteine + Glycine <=> ADP + Orthophosphate + Glutathione (R00497, EC 6.3.2.3). Catalysed by glutathione synthase: Wbm0556.

Further reactions:
Cys-Gly => Glycine + L-Cysteine. Cys-Gly + H2O <=> L-Cysteine + Glycine (R00899, EC 3.4.11.1). Catalysed by leucyl aminopeptidase: Wbm0630.
RX + Glutathione => R-S-Glutathione. RX + Glutathione <=> Halide + R-S-Glutathione (R03522, EC 2.5.1.18). Catalysed by glutathione S-transferase: Wbm0435.
R-S-Cysteinylglycine => S-Substituted L-cysteine + Glycine. R-S-Cysteinylglycine + H2O <=> S-Substituted L-cysteine + Glycine (R04951, EC 3.4.11.1). Catalysed by leucyl aminopeptidase: Wbm0630.
NADP+ => NADPH. Isocitrate + NADP+ <=> 2-Oxoglutarate + CO2 + NADPH + H+ (R00267, EC 1.1.1.42). Catalysed by isocitrate dehydrogenase: Wbm0367.

Modules complete in this genome:
Glutathione biosynthesis, glutamate => glutathione (M00118)
